Metabolic pathways - Bacteroides faecium (part 3 of 6)
KEGG pathway bfc01100
Organism: Bacteroides faecium (Prokaryotes > Bacteria > Bacteroidota > Bacteroides)
Genes are placed on KEGG's reference pathway by orthology. The organism may not use every step.

UDP-ManNAcA biosynthesis, UDP-GlcNAc => UDP-ManNAcA (module M01014, complete in this genome)
2) UDP-N-acetyl-D-mannosamine <=> UDP-N-acetyl-D-mannosaminouronate. UDP-N-acetyl-D-mannosamine + 2 NAD+ + H2O <=> UDP-N-acetyl-D-mannosaminouronate + 2 NADH + 2 H+ (R03317, EC 1.1.1.336). Catalysed by UDP-N-acetyl-D-mannosaminuronic acid dehydrogenase: wecC (BacF7301_20330).

UDP-Galf biosynthesis, UDP-Glc => UDP-Galf (module M01004, complete in this genome)
1) UDP-glucose <=> UDP-alpha-D-galactose (R00291, EC 5.1.3.2). Catalysed by UDP-glucose 4-epimerase: galE (BacF7301_19810).
2) UDP-alpha-D-galactose <=> UDP-alpha-D-galactofuranose (R00505, EC 5.4.99.9). Catalysed by UDP-galactopyranose mutase: glf (BacF7301_06225).

GDP-L-Fuc biosynthesis, L-Fuc => GDP-L-Fuc (module M01001, complete in this genome)
1) L-Fucose <=> L-Fucose 1-phosphate. ATP + L-Fucose <=> ADP + L-Fucose 1-phosphate (R03161, EC 2.7.1.52). Catalysed by fucokinase / fucose-1-phosphate guanylyltransferase: fkp (BacF7301_25665).
2) L-Fucose 1-phosphate <=> GDP-L-fucose. GTP + L-Fucose 1-phosphate <=> Diphosphate + GDP-L-fucose (R01951, EC 2.7.7.30). Catalysed by fucokinase / fucose-1-phosphate guanylyltransferase: fkp.

De novo purine biosynthesis, PRPP + glutamine => IMP (module M00048, partly present)
1) 5-Phospho-alpha-D-ribose 1-diphosphate + L-Glutamine <=> 5-Phosphoribosylamine. 5-Phosphoribosylamine + Diphosphate + L-Glutamate <=> L-Glutamine + 5-Phospho-alpha-D-ribose 1-diphosphate + H2O (R01072, EC 2.4.2.14). Catalysed by amidophosphoribosyltransferase: BacF7301_13165, BacF7301_20360.
2) 5-Phosphoribosylamine <=> 5'-Phosphoribosylglycinamide. ATP + 5-Phosphoribosylamine + Glycine <=> ADP + Orthophosphate + 5'-Phosphoribosylglycinamide (R04144, EC 6.3.4.13). Catalysed by phosphoribosylamine---glycine ligase: purD (BacF7301_05465).
3) 5'-Phosphoribosylglycinamide <=> 5'-Phosphoribosyl-N-formylglycinamide. 10-Formyltetrahydrofolate + 5'-Phosphoribosylglycinamide <=> Tetrahydrofolate + 5'-Phosphoribosyl-N-formylglycinamide (R04325, EC 2.1.2.2). Catalysed by phosphoribosylglycinamide formyltransferase 1: purN (BacF7301_06205). Alternatively: Formate + ATP + 5'-Phosphoribosylglycinamide <=> ADP + Orthophosphate + 5'-Phosphoribosyl-N-formylglycinamide (R06974, EC 6.3.1.21). Catalysed by phosphoribosylglycinamide formyltransferase 2: purT (BacF7301_19305).
4) 5'-Phosphoribosyl-N-formylglycinamide <=> 2-(Formamido)-N1-(5'-phosphoribosyl)acetamidine. ATP + 5'-Phosphoribosyl-N-formylglycinamide + L-Glutamine + H2O <=> ADP + Orthophosphate + 2-(Formamido)-N1-(5'-phosphoribosyl)acetamidine + L-Glutamate (R04463, EC 6.3.5.3). Catalysed by phosphoribosylformylglycinamidine synthase: purL (BacF7301_23545).
5) 2-(Formamido)-N1-(5'-phosphoribosyl)acetamidine <=> Aminoimidazole ribotide. ATP + 2-(Formamido)-N1-(5'-phosphoribosyl)acetamidine <=> ADP + Orthophosphate + Aminoimidazole ribotide (R04208, EC 6.3.3.1). Catalysed by phosphoribosylformylglycinamidine cyclo-ligase: BacF7301_10860.
6) Aminoimidazole ribotide <=> 5-Carboxyamino-1-(5-phospho-D-ribosyl)imidazole. Reaction R07404. No gene is listed for this step.
7) 5-Carboxyamino-1-(5-phospho-D-ribosyl)imidazole <=> 1-(5-Phospho-D-ribosyl)-5-amino-4-imidazolecarboxylate (R07405, EC 5.4.99.18). Catalysed by 5-(carboxyamino)imidazole ribonucleotide mutase: purE (BacF7301_01560).
8) 1-(5-Phospho-D-ribosyl)-5-amino-4-imidazolecarboxylate <=> 1-(5'-Phosphoribosyl)-5-amino-4-(N-succinocarboxamide)-imidazole. ATP + 1-(5-Phospho-D-ribosyl)-5-amino-4-imidazolecarboxylate + L-Aspartate <=> ADP + Orthophosphate + 1-(5'-Phosphoribosyl)-5-amino-4-(N-succinocarboxamide)-imidazole (R04591, EC 6.3.2.6). Catalysed by phosphoribosylaminoimidazole-succinocarboxamide synthase: BacF7301_10905.
9) 1-(5'-Phosphoribosyl)-5-amino-4-(N-succinocarboxamide)-imidazole <=> 1-(5'-Phosphoribosyl)-5-amino-4-imidazolecarboxamide. 1-(5'-Phosphoribosyl)-5-amino-4-(N-succinocarboxamide)-imidazole <=> Fumarate + 1-(5'-Phosphoribosyl)-5-amino-4-imidazolecarboxamide (R04559, EC 4.3.2.2). Catalysed by adenylosuccinate lyase: purB.
10) 1-(5'-Phosphoribosyl)-5-amino-4-imidazolecarboxamide <=> 1-(5'-Phosphoribosyl)-5-formamido-4-imidazolecarboxamide. 10-Formyltetrahydrofolate + 1-(5'-Phosphoribosyl)-5-amino-4-imidazolecarboxamide <=> Tetrahydrofolate + 1-(5'-Phosphoribosyl)-5-formamido-4-imidazolecarboxamide (R04560, EC 2.1.2.3). Catalysed by phosphoribosylaminoimidazolecarboxamide formyltransferase / IMP cyclohydrolase: purH (BacF7301_08290), BacF7301_20625.
11) 1-(5'-Phosphoribosyl)-5-formamido-4-imidazolecarboxamide <=> IMP. IMP + H2O <=> 1-(5'-Phosphoribosyl)-5-formamido-4-imidazolecarboxamide (R01127, EC 3.5.4.10). Catalysed by phosphoribosylaminoimidazolecarboxamide formyltransferase / IMP cyclohydrolase: purH, BacF7301_20625.

KDO2-lipid A biosynthesis, Raetz pathway, LpxL-LpxM type (module M00060, partly present)
1) UDP-N-acetyl-alpha-D-glucosamine <=> UDP-3-O-(3-hydroxytetradecanoyl)-N-acetylglucosamine. (3R)-3-Hydroxytetradecanoyl-[acyl-carrier protein] + UDP-N-acetyl-alpha-D-glucosamine <=> Acyl-carrier protein + UDP-3-O-(3-hydroxytetradecanoyl)-N-acetylglucosamine (R04567, EC 2.3.1.129). Catalysed by UDP-N-acetylglucosamine acyltransferase: lpxA (BacF7301_10830).
2) UDP-3-O-(3-hydroxytetradecanoyl)-N-acetylglucosamine <=> UDP-3-O-(3-hydroxytetradecanoyl)-D-glucosamine. UDP-3-O-(3-hydroxytetradecanoyl)-N-acetylglucosamine + H2O <=> UDP-3-O-(3-hydroxytetradecanoyl)-D-glucosamine + Acetate (R04587, EC 3.5.1.108). Catalysed by UDP-3-O-[3-hydroxymyristoyl] N-acetylglucosamine deacetylase / 3-hydroxyacyl-[acyl-carrier-protein] dehydratase: BacF7301_10835.
3) UDP-3-O-(3-hydroxytetradecanoyl)-D-glucosamine <=> UDP-2,3-bis(3-hydroxytetradecanoyl)glucosamine. UDP-3-O-(3-hydroxytetradecanoyl)-D-glucosamine + (3R)-3-Hydroxytetradecanoyl-[acyl-carrier protein] <=> UDP-2,3-bis(3-hydroxytetradecanoyl)glucosamine + Acyl-carrier protein (R04550, EC 2.3.1.191). Catalysed by UDP-3-O-[3-hydroxymyristoyl] glucosamine N-acyltransferase: lpxD (BacF7301_10840).
4) UDP-2,3-bis(3-hydroxytetradecanoyl)glucosamine <=> Lipid X. UDP-2,3-bis(3-hydroxytetradecanoyl)glucosamine + H2O <=> UMP + Lipid X (R04549, EC 3.6.1.54). Catalysed by UDP-2,3-diacylglucosamine hydrolase: BacF7301_07975.
5) UDP-2,3-bis(3-hydroxytetradecanoyl)glucosamine + Lipid X <=> Lipid A disaccharide. UDP-2,3-bis(3-hydroxytetradecanoyl)glucosamine + Lipid X <=> UDP + Lipid A disaccharide (R04606, EC 2.4.1.182). Catalysed by lipid-A-disaccharide synthase: lpxB (BacF7301_09865).
6) Lipid A disaccharide <=> 2,3,2'3'-Tetrakis(3-hydroxytetradecanoyl)-D-glucosaminyl-1,6-beta-D-glucosamine 1,4'-bisphosphate. ATP + Lipid A disaccharide <=> ADP + 2,3,2'3'-Tetrakis(3-hydroxytetradecanoyl)-D-glucosaminyl-1,6-beta-D-glucosamine 1,4'-bisphosphate (R04657, EC 2.7.1.130). Catalysed by tetraacyldisaccharide 4'-kinase: lpxK (BacF7301_24305).
7) 2,3,2'3'-Tetrakis(3-hydroxytetradecanoyl)-D-glucosaminyl-1,6-beta-D-glucosamine 1,4'-bisphosphate <=> 3-Deoxy-D-manno-octulosonyl-lipid IV(A). 2,3,2'3'-Tetrakis(3-hydroxytetradecanoyl)-D-glucosaminyl-1,6-beta-D-glucosamine 1,4'-bisphosphate + CMP-3-deoxy-D-manno-octulosonate <=> 3-Deoxy-D-manno-octulosonyl-lipid IV(A) + CMP (R04658, EC 2.4.99.12). Catalysed by 3-deoxy-D-manno-octulosonic-acid transferase: BacF7301_02390.
8) 3-Deoxy-D-manno-octulosonyl-lipid IV(A) <=> KDO2-lipid IVA. 3-Deoxy-D-manno-octulosonyl-lipid IV(A) + CMP-3-deoxy-D-manno-octulosonate <=> KDO2-lipid IVA + CMP (R05074, EC 2.4.99.13). Catalysed by 3-deoxy-D-manno-octulosonic-acid transferase: BacF7301_02390.
9) KDO2-lipid IVA <=> Lauroyl-KDO2-lipid IV(A). Dodecanoyl-[acyl-carrier protein] + KDO2-lipid IVA <=> Lauroyl-KDO2-lipid IV(A) + Acyl-carrier protein (R05146, EC 2.3.1.241). Catalysed by Kdo2-lipid IVA lauroyltransferase/acyltransferase: BacF7301_00045.
10) Lauroyl-KDO2-lipid IV(A) <=> KDO2-lipid A. Reaction R05075. No gene is listed for this step.

Deoxyribonucleotide biosynthesis, ADP/GDP/CDP/UDP => dATP/dGTP/dCTP/dUTP (module M00053, partly present)
1) ADP <=> dADP. dADP + Thioredoxin disulfide + H2O <=> Thioredoxin + ADP (R02017, EC 1.17.4.1). Catalysed by ribonucleoside-diphosphate reductase alpha chain: BacF7301_00015.
2) dADP <=> dATP. ATP + dADP <=> ADP + dATP (R01137, EC 2.7.4.6). Catalysed by nucleoside-diphosphate kinase: ndk.
3) New starting compound: GDP <=> dGDP. dGDP + Thioredoxin disulfide + H2O <=> GDP + Thioredoxin (R02019, EC 1.17.4.1). Catalysed by ribonucleoside-diphosphate reductase alpha chain: BacF7301_00015.
4) dGDP <=> dGTP. ATP + dGDP <=> ADP + dGTP (R01857, EC 2.7.4.6). Catalysed by nucleoside-diphosphate kinase: ndk.
5) New starting compound: CDP <=> dCDP. dCDP + Thioredoxin disulfide + H2O <=> Thioredoxin + CDP (R02024, EC 1.17.4.1). Catalysed by ribonucleoside-diphosphate reductase alpha chain: BacF7301_00015.
6) dCDP <=> dCTP. ATP + dCDP <=> ADP + dCTP (R02326, EC 2.7.4.6). Catalysed by nucleoside-diphosphate kinase: ndk.
7) New starting compound: UDP <=> dUDP. dUDP + Thioredoxin disulfide + H2O <=> Thioredoxin + UDP (R02018, EC 1.17.4.1). Catalysed by ribonucleoside-diphosphate reductase alpha chain: BacF7301_00015.
8) dUDP <=> dUTP. ATP + dUDP <=> ADP + dUTP (R02331, EC 2.7.4.6). Catalysed by nucleoside-diphosphate kinase: ndk.

C5 isoprenoid biosynthesis, non-mevalonate pathway (module M00096, partly present)
1) D-Glyceraldehyde 3-phosphate + Pyruvate <=> 1-Deoxy-D-xylulose 5-phosphate. Pyruvate + D-Glyceraldehyde 3-phosphate <=> 1-Deoxy-D-xylulose 5-phosphate + CO2 (R05636, EC 2.2.1.7). Catalysed by 1-deoxy-D-xylulose-5-phosphate synthase: BacF7301_10110, BacF7301_21750.
2) 1-Deoxy-D-xylulose 5-phosphate <=> 2-C-Methyl-D-erythritol 4-phosphate. 2-C-Methyl-D-erythritol 4-phosphate + NADP+ <=> 1-Deoxy-D-xylulose 5-phosphate + NADPH + H+ (R05688, EC 1.1.1.267). Catalysed by 1-deoxy-D-xylulose-5-phosphate reductoisomerase: BacF7301_25100.
3) 2-C-Methyl-D-erythritol 4-phosphate <=> 4-(Cytidine 5'-diphospho)-2-C-methyl-D-erythritol. 2-C-Methyl-D-erythritol 4-phosphate + CTP <=> 4-(Cytidine 5'-diphospho)-2-C-methyl-D-erythritol + Diphosphate (R05633, EC 2.7.7.60). Catalysed by 2-C-methyl-D-erythritol 4-phosphate cytidylyltransferase: BacF7301_09315.
4) 4-(Cytidine 5'-diphospho)-2-C-methyl-D-erythritol <=> 2-Phospho-4-(cytidine 5'-diphospho)-2-C-methyl-D-erythritol. 4-(Cytidine 5'-diphospho)-2-C-methyl-D-erythritol + ATP <=> 2-Phospho-4-(cytidine 5'-diphospho)-2-C-methyl-D-erythritol + ADP (R05634, EC 2.7.1.148). Catalysed by 4-diphosphocytidyl-2-C-methyl-D-erythritol kinase: BacF7301_19805.
5) 2-Phospho-4-(cytidine 5'-diphospho)-2-C-methyl-D-erythritol <=> 2-C-Methyl-D-erythritol 2,4-cyclodiphosphate. 2-Phospho-4-(cytidine 5'-diphospho)-2-C-methyl-D-erythritol <=> 2-C-Methyl-D-erythritol 2,4-cyclodiphosphate + CMP (R05637, EC 4.6.1.12). Catalysed by 2-C-methyl-D-erythritol 2,4-cyclodiphosphate synthase: BacF7301_08755.
6) 2-C-Methyl-D-erythritol 2,4-cyclodiphosphate <=> 1-Hydroxy-2-methyl-2-butenyl 4-diphosphate. 2-C-Methyl-D-erythritol 2,4-cyclodiphosphate + 2 Reduced ferredoxin <=> 1-Hydroxy-2-methyl-2-butenyl 4-diphosphate + H2O + 2 Oxidized ferredoxin (R08689, EC 1.17.7.1). Catalysed by (E)-4-hydroxy-3-methylbut-2-enyl-diphosphate synthase: BacF7301_01555. Alternatively: 1-Hydroxy-2-methyl-2-butenyl 4-diphosphate + H2O + Oxidized flavodoxin <=> 2-C-Methyl-D-erythritol 2,4-cyclodiphosphate + Reduced flavodoxin (R10859, EC 1.17.7.3). Catalysed by (E)-4-hydroxy-3-methylbut-2-enyl-diphosphate synthase: BacF7301_01555.
7) 1-Hydroxy-2-methyl-2-butenyl 4-diphosphate <=> Isopentenyl diphosphate. 1-Hydroxy-2-methyl-2-butenyl 4-diphosphate + 2 Reduced ferredoxin + 2 H+ <=> Isopentenyl diphosphate + 2 Oxidized ferredoxin + H2O (R05884, EC 1.17.7.4). Catalysed by 4-hydroxy-3-methylbut-2-en-1-yl diphosphate reductase: BacF7301_25335.
8) Isopentenyl diphosphate <=> Dimethylallyl diphosphate. Reaction R01123. No gene is listed for this step.

Pimeloyl-ACP biosynthesis, BioC-BioH pathway, malonyl-ACP => pimeloyl-ACP (module M00572, partly present)
1) Malonyl-[acyl-carrier protein] <=> Malonyl-[acp] methyl ester. S-Adenosyl-L-methionine + Malonyl-[acyl-carrier protein] <=> S-Adenosyl-L-homocysteine + Malonyl-[acp] methyl ester (R09543, EC 2.1.1.197). Catalysed by malonyl-CoA O-methyltransferase: bioC (BacF7301_22065).
2) Malonyl-[acp] methyl ester <=> 3-Ketoglutaryl-[acp] methyl ester. Malonyl-[acp] methyl ester + Malonyl-[acyl-carrier protein] <=> 3-Ketoglutaryl-[acp] methyl ester + CO2 + Acyl-carrier protein (R10115, EC 2.3.1.179, 2.3.1.41). Catalysed by 3-oxoacyl-[acyl-carrier-protein] synthase I: BacF7301_09505, BacF7301_09545; 3-oxoacyl-[acyl-carrier-protein] synthase II: fabF.
3) 3-Ketoglutaryl-[acp] methyl ester <=> 3-Hydroxyglutaryl-[acp] methyl ester. 3-Ketoglutaryl-[acp] methyl ester + NADPH + H+ <=> 3-Hydroxyglutaryl-[acp] methyl ester + NADP+ (R10116, EC 1.1.1.100). Catalysed by 3-oxoacyl-[acyl-carrier protein] reductase: fabG.
4) 3-Hydroxyglutaryl-[acp] methyl ester <=> Enoylglutaryl-[acp] methyl ester. Reaction R10117. No gene is listed for this step.
5) Enoylglutaryl-[acp] methyl ester <=> Glutaryl-[acp] methyl ester. Enoylglutaryl-[acp] methyl ester + NADPH + H+ <=> Glutaryl-[acp] methyl ester + NADP+ (R10118, EC 1.3.1.10). Catalysed by enoyl-[acyl-carrier protein] reductase I: BacF7301_10765.
6) Glutaryl-[acp] methyl ester <=> 3-Ketopimeloyl-[acp] methyl ester. Glutaryl-[acp] methyl ester + Malonyl-[acyl-carrier protein] <=> 3-Ketopimeloyl-[acp] methyl ester + CO2 + Acyl-carrier protein (R10119, EC 2.3.1.179, 2.3.1.41). Catalysed by 3-oxoacyl-[acyl-carrier-protein] synthase I: BacF7301_09505, BacF7301_09545; 3-oxoacyl-[acyl-carrier-protein] synthase II: fabF.
7) 3-Ketopimeloyl-[acp] methyl ester <=> 3-Hydroxypimeloyl-[acp] methyl ester. 3-Ketopimeloyl-[acp] methyl ester + NADPH + H+ <=> 3-Hydroxypimeloyl-[acp] methyl ester + NADP+ (R10120, EC 1.1.1.100). Catalysed by 3-oxoacyl-[acyl-carrier protein] reductase: fabG.
8) 3-Hydroxypimeloyl-[acp] methyl ester <=> Enoylpimeloyl-[acp] methyl ester. Reaction R10121. No gene is listed for this step.
9) Enoylpimeloyl-[acp] methyl ester <=> Pimeloyl-[acyl-carrier protein] methyl ester. Enoylpimeloyl-[acp] methyl ester + NADPH + H+ <=> Pimeloyl-[acyl-carrier protein] methyl ester + NADP+ (R10122, EC 1.3.1.10). Catalysed by enoyl-[acyl-carrier protein] reductase I: BacF7301_10765.
10) Pimeloyl-[acyl-carrier protein] methyl ester <=> Pimeloyl-[acyl-carrier protein]. Pimeloyl-[acyl-carrier protein] methyl ester + H2O <=> Pimeloyl-[acyl-carrier protein] + Methanol (R09725, EC 3.1.1.85). Catalysed by pimeloyl-[acyl-carrier protein] methyl ester esterase: BacF7301_22060.

Methionine biosynthesis, aspartate => homoserine => methionine (module M00017, partly present)
1) L-Aspartate <=> 4-Phospho-L-aspartate. Reaction R00480 (BacF7301_21530, BacF7301_24615, thrA), as in step 1 of module M00527.
2) 4-Phospho-L-aspartate <=> L-Aspartate 4-semialdehyde. Reaction R02291 (BacF7301_07785), as in step 2 of module M00527.
3) L-Aspartate 4-semialdehyde <=> L-Homoserine. L-Homoserine + NAD+ <=> L-Aspartate 4-semialdehyde + NADH + H+ (R01773, EC 1.1.1.3). Catalysed by bifunctional aspartokinase / homoserine dehydrogenase 1: thrA. Alternatively: L-Homoserine + NADP+ <=> L-Aspartate 4-semialdehyde + NADPH + H+ (R01775, EC 1.1.1.3). Catalysed by bifunctional aspartokinase / homoserine dehydrogenase 1: thrA.
4) L-Homoserine <=> O-Succinyl-L-homoserine. Succinyl-CoA + L-Homoserine <=> CoA + O-Succinyl-L-homoserine (R01777, EC 2.3.1.46). Catalysed by homoserine O-succinyltransferase/O-acetyltransferase: metA (BacF7301_01095).
5) O-Succinyl-L-homoserine <=> L-Cystathionine. Reaction R03260. No gene is listed for this step.
6) From the product of step 3: L-Homoserine <=> O-Phospho-L-homoserine. Reaction R01771. No gene is listed for this step.
7) O-Phospho-L-homoserine <=> L-Cystathionine. Reaction R13363. No gene is listed for this step.
8) L-Cystathionine <=> L-Homocysteine. L-Cystathionine + H2O <=> L-Homocysteine + Ammonia + Pyruvate (R01286, EC 4.4.1.13). Catalysed by cysteine-S-conjugate beta-lyase: BacF7301_10485, BacF7301_21720.
9) L-Homocysteine <=> L-Methionine. 5-Methyltetrahydrofolate + L-Homocysteine <=> Tetrahydrofolate + L-Methionine (R00946, EC 2.1.1.13). Catalysed by 5-methyltetrahydrofolate--homocysteine methyltransferase: metH (BacF7301_14795).

Thiamine biosynthesis, prokaryotes, AIR (+ DXP/tyrosine) => TMP/TPP (module M00127, partly present)
1) Sulfur-carrier protein <=> Adenylyl-[sulfur-carrier protein]. Reaction R07459. No gene is listed for this step.
2) Adenylyl-[sulfur-carrier protein] <=> Thiocarboxy-[sulfur-carrier protein]. Reaction R07461. No gene is listed for this step.
3) New starting compound: L-Tyrosine <=> Iminoglycine. L-Tyrosine + S-Adenosyl-L-methionine + Reduced acceptor <=> Iminoglycine + 4-Cresol + 5'-Deoxyadenosine + L-Methionine + Acceptor (R10246, EC 4.1.99.19). Catalysed by 2-iminoacetate synthase: thiH (BacF7301_19625), hydG (BacF7301_24095).
4) 1-Deoxy-D-xylulose 5-phosphate + Iminoglycine + Thiocarboxy-[sulfur-carrier protein] <=> 2-[(2R,5Z)-2-Carboxy-4-methylthiazol-5(2H)-ylidene]ethyl phosphate. 1-Deoxy-D-xylulose 5-phosphate + Iminoglycine + Thiocarboxy-[sulfur-carrier protein] <=> 2-[(2R,5Z)-2-Carboxy-4-methylthiazol-5(2H)-ylidene]ethyl phosphate + Sulfur-carrier protein + 2 H2O (R10247, EC 2.8.1.10). Catalysed by thiazole synthase: BacF7301_19615.
5) 2-[(2R,5Z)-2-Carboxy-4-methylthiazol-5(2H)-ylidene]ethyl phosphate <=> 2-(2-Carboxy-4-methylthiazol-5-yl)ethyl phosphate. Reaction R09977. No gene is listed for this step.
6) New starting compound: Aminoimidazole ribotide <=> 4-Amino-2-methyl-5-(phosphooxymethyl)pyrimidine. Aminoimidazole ribotide + S-Adenosyl-L-methionine <=> 4-Amino-2-methyl-5-(phosphooxymethyl)pyrimidine + 5'-Deoxyadenosine + L-Methionine + Formate + CO (R03472, EC 4.1.99.17). Catalysed by phosphomethylpyrimidine synthase: thiC (BacF7301_19620).
7) 4-Amino-2-methyl-5-(phosphooxymethyl)pyrimidine <=> 4-Amino-5-hydroxymethyl-2-methylpyrimidine diphosphate. ATP + 4-Amino-2-methyl-5-(phosphooxymethyl)pyrimidine <=> ADP + 4-Amino-5-hydroxymethyl-2-methylpyrimidine diphosphate (R04509, EC 2.7.4.7). Catalysed by hydroxymethylpyrimidine/phosphomethylpyrimidine kinase: thiD (BacF7301_18630).
8) 4-Amino-5-hydroxymethyl-2-methylpyrimidine diphosphate + 2-(2-Carboxy-4-methylthiazol-5-yl)ethyl phosphate <=> Thiamin monophosphate. 4-Amino-5-hydroxymethyl-2-methylpyrimidine diphosphate + 2-(2-Carboxy-4-methylthiazol-5-yl)ethyl phosphate <=> Thiamin monophosphate + Diphosphate + CO2 (R10712, EC 2.5.1.3). Catalysed by thiamine-phosphate pyrophosphorylase: BacF7301_19610, BacF7301_19635.
9) Thiamin monophosphate <=> Thiamin diphosphate. ATP + Thiamin monophosphate <=> ADP + Thiamin diphosphate (R00617, EC 2.7.4.16). Catalysed by thiamine-monophosphate kinase: thiL (BacF7301_24315).

Menaquinone biosynthesis, chorismate (+ polyprenyl-PP) => menaquinol (module M00116, partly present)
1) Chorismate <=> Isochorismate (R01717, EC 5.4.4.2). Catalysed by isochorismate synthase: BacF7301_14140.
2) Isochorismate <=> 2-Succinyl-5-enolpyruvyl-6-hydroxy-3-cyclohexene-1-carboxylate. Isochorismate + 2-Oxoglutarate <=> 2-Succinyl-5-enolpyruvyl-6-hydroxy-3-cyclohexene-1-carboxylate + CO2 (R08165, EC 2.2.1.9). Catalysed by 2-succinyl-5-enolpyruvyl-6-hydroxy-3-cyclohexene-1-carboxylate synthase: menD (BacF7301_14145).
3) 2-Succinyl-5-enolpyruvyl-6-hydroxy-3-cyclohexene-1-carboxylate <=> (1R,6R)-6-Hydroxy-2-succinylcyclohexa-2,4-diene-1-carboxylate. Reaction R08166. No gene is listed for this step.
4) (1R,6R)-6-Hydroxy-2-succinylcyclohexa-2,4-diene-1-carboxylate <=> 2-Succinylbenzoate. Reaction R04031. No gene is listed for this step.
5) 2-Succinylbenzoate <=> 2-Succinylbenzoyl-CoA. ATP + 2-Succinylbenzoate + CoA <=> AMP + Diphosphate + 2-Succinylbenzoyl-CoA (R04030, EC 6.2.1.26). Catalysed by o-succinylbenzoate---CoA ligase: BacF7301_14160.
6) 2-Succinylbenzoyl-CoA <=> 1,4-Dihydroxy-2-naphthoyl-CoA. 2-Succinylbenzoyl-CoA <=> 1,4-Dihydroxy-2-naphthoyl-CoA + H2O (R07263, EC 4.1.3.36). Catalysed by naphthoate synthase: menB (BacF7301_14150).
7) 1,4-Dihydroxy-2-naphthoyl-CoA <=> 1,4-Dihydroxy-2-naphthoate. Reaction R07262. No gene is listed for this step.
8) 1,4-Dihydroxy-2-naphthoate + all-trans-Polyprenyl diphosphate <=> Demethylmenaquinol. all-trans-Polyprenyl diphosphate + 1,4-Dihydroxy-2-naphthoate <=> Demethylmenaquinol + Diphosphate + CO2 (R10757, EC 2.5.1.74). Catalysed by 1,4-dihydroxy-2-naphthoate polyprenyltransferase: BacF7301_25150.
9) Demethylmenaquinol <=> Menaquinol. Demethylmenaquinol + S-Adenosyl-L-methionine <=> Menaquinol + S-Adenosyl-L-homocysteine (R09736, EC 2.1.1.163). Catalysed by demethylmenaquinone methyltransferase / 2-methoxy-6-polyprenyl-1,4-benzoquinol methylase: ubiE (BacF7301_10900).

Arginine biosynthesis, glutamate => acetylcitrulline => arginine (module M00845, partly present)
1) L-Glutamate <=> N-Acetyl-L-glutamate. Reaction R00259. No gene is listed for this step.
2) N-Acetyl-L-glutamate <=> N-Acetyl-L-glutamate 5-phosphate. ATP + N-Acetyl-L-glutamate <=> ADP + N-Acetyl-L-glutamate 5-phosphate (R02649, EC 2.7.2.8). Catalysed by acetylglutamate kinase: argB (BacF7301_06400).
3) N-Acetyl-L-glutamate 5-phosphate <=> N-Acetyl-L-glutamate 5-semialdehyde. N-Acetyl-L-glutamate 5-semialdehyde + Orthophosphate + NADP+ <=> N-Acetyl-L-glutamate 5-phosphate + NADPH + H+ (R03443, EC 1.2.1.38). Catalysed by N-acetyl-gamma-glutamyl-phosphate reductase: BacF7301_07420.
4) N-Acetyl-L-glutamate 5-semialdehyde <=> N-Acetylornithine. N-Acetylornithine + 2-Oxoglutarate <=> N-Acetyl-L-glutamate 5-semialdehyde + L-Glutamate (R02283, EC 2.6.1.11). Catalysed by acetylornithine/N-succinyldiaminopimelate aminotransferase: BacF7301_07415.
5) N-Acetylornithine + Carbamoyl phosphate <=> N-Acetyl-L-citrulline. Reaction R07245. No gene is listed for this step.
6) N-Acetyl-L-citrulline <=> L-Citrulline. N-Acetyl-L-citrulline + H2O <=> Acetate + L-Citrulline (R09107, EC 3.5.1.16). Catalysed by acetylornithine deacetylase: BacF7301_06850.
7) L-Citrulline + L-Aspartate <=> N-(L-Arginino)succinate. ATP + L-Citrulline + L-Aspartate <=> AMP + Diphosphate + N-(L-Arginino)succinate (R01954, EC 6.3.4.5). Catalysed by argininosuccinate synthase: BacF7301_07425.
8) N-(L-Arginino)succinate <=> L-Arginine + Fumarate. N-(L-Arginino)succinate <=> Fumarate + L-Arginine (R01086, EC 4.3.2.1). Catalysed by argininosuccinate lyase: argH (BacF7301_08155).

Shikimate pathway, phosphoenolpyruvate + erythrose-4P => chorismate (module M00022, partly present)
1) Phosphoenolpyruvate + D-Erythrose 4-phosphate <=> 2-Dehydro-3-deoxy-D-arabino-heptonate 7-phosphate. Reaction R01826. No gene is listed for this step.
2) 2-Dehydro-3-deoxy-D-arabino-heptonate 7-phosphate <=> 3-Dehydroquinate. 2-Dehydro-3-deoxy-D-arabino-heptonate 7-phosphate <=> 3-Dehydroquinate + Orthophosphate (R03083, EC 4.2.3.4). Catalysed by 3-dehydroquinate synthase: aroB (BacF7301_09705).
3) 3-Dehydroquinate <=> 3-Dehydroshikimate. 3-Dehydroquinate <=> 3-Dehydroshikimate + H2O (R03084, EC 4.2.1.10). Catalysed by 3-dehydroquinate dehydratase II: aroQ (BacF7301_03330).
4) 3-Dehydroshikimate <=> Shikimate. Reaction R02413. No gene is listed for this step.
5) Shikimate <=> Shikimate 3-phosphate. ATP + Shikimate <=> ADP + Shikimate 3-phosphate (R02412, EC 2.7.1.71). Catalysed by shikimate kinase: BacF7301_06375.
6) Shikimate 3-phosphate <=> 5-O-(1-Carboxyvinyl)-3-phosphoshikimate. Phosphoenolpyruvate + Shikimate 3-phosphate <=> Orthophosphate + 5-O-(1-Carboxyvinyl)-3-phosphoshikimate (R03460, EC 2.5.1.19). Catalysed by 3-phosphoshikimate 1-carboxyvinyltransferase: BacF7301_00270.
7) 5-O-(1-Carboxyvinyl)-3-phosphoshikimate <=> Chorismate. 5-O-(1-Carboxyvinyl)-3-phosphoshikimate <=> Chorismate + Orthophosphate (R01714, EC 4.2.3.5). Catalysed by chorismate synthase: aroC (BacF7301_25430).

Pyrimidine deoxyribonucleotide biosynthesis, UDP => dTTP (module M00938, partly present)
1) UDP <=> dUDP. Reaction R02018 (BacF7301_00015), as in step 7 of module M00053.
2) dUDP <=> dUTP. Reaction R02331 (ndk), as in step 8 of module M00053.
3) dUTP <=> dUMP. dUTP + H2O <=> dUMP + Diphosphate (R02100, EC 3.6.1.23). Catalysed by dUTP diphosphatase: dut (BacF7301_06745).
4) dUMP <=> dTMP. dUMP + 5,10-Methylenetetrahydrofolate <=> Dihydrofolate + dTMP (R02101, EC 2.1.1.45). Catalysed by thymidylate synthase: BacF7301_25260.
5) dTMP <=> dTDP. Reaction R02094. No gene is listed for this step.
6) dTDP <=> dTTP. ATP + dTDP <=> ADP + dTTP (R02093, EC 2.7.4.6). Catalysed by nucleoside-diphosphate kinase: ndk.

Glucuronate degradation, glucuronate => pyruvate + glyceraldehyde-3P (module M00061, partly present)
1) D-Glucuronate <=> D-Fructuronate (R01482, EC 5.3.1.12). Catalysed by glucuronate isomerase: uxaC.
2) D-Fructuronate <=> D-Mannonate. Reaction R02454. No gene is listed for this step.
3) D-Mannonate <=> 2-Dehydro-3-deoxy-D-gluconate. D-Mannonate <=> 2-Dehydro-3-deoxy-D-gluconate + H2O (R05606, EC 4.2.1.8). Catalysed by mannonate dehydratase: uxuA (BacF7301_14475), uxuA (BacF7301_21995).
4) 2-Dehydro-3-deoxy-D-gluconate <=> 2-Dehydro-3-deoxy-6-phospho-D-gluconate. Reaction R01541 (BacF7301_20805), as in step 4 of module M00631.
5) 2-Dehydro-3-deoxy-6-phospho-D-gluconate <=> Pyruvate + D-Glyceraldehyde 3-phosphate. Reaction R05605 (BacF7301_20800), as in step 5 of module M00631.

Pyridoxal phosphate biosynthesis, erythrose-4P => pyridoxal-P (module M00124, partly present)
1) D-Erythrose 4-phosphate <=> 4-Phospho-D-erythronate. Reaction R01825. No gene is listed for this step.
2) 4-Phospho-D-erythronate <=> 2-Oxo-3-hydroxy-4-phosphobutanoate. 4-Phospho-D-erythronate + NAD+ <=> 2-Oxo-3-hydroxy-4-phosphobutanoate + NADH + H+ (R04210, EC 1.1.1.290). Catalysed by erythronate-4-phosphate dehydrogenase: pdxB (BacF7301_06210).
3) 2-Oxo-3-hydroxy-4-phosphobutanoate <=> O-Phospho-4-hydroxy-L-threonine. O-Phospho-4-hydroxy-L-threonine + 2-Oxoglutarate <=> 2-Oxo-3-hydroxy-4-phosphobutanoate + L-Glutamate (R05085, EC 2.6.1.52). Catalysed by phosphoserine aminotransferase: serC.
4) O-Phospho-4-hydroxy-L-threonine <=> 2-Amino-3-oxo-4-phosphonooxybutyrate. Reaction R05681. No gene is listed for this step.
5) 2-Amino-3-oxo-4-phosphonooxybutyrate <=> 3-Amino-2-oxopropyl phosphate. Reaction R07406. No gene is listed for this step.
6) 3-Amino-2-oxopropyl phosphate <=> Pyridoxine phosphate. 3-Amino-2-oxopropyl phosphate + 1-Deoxy-D-xylulose 5-phosphate <=> Pyridoxine phosphate + Orthophosphate + 2 H2O (R05838, EC 2.6.99.2). Catalysed by pyridoxine 5-phosphate synthase: BacF7301_09290.
7) Pyridoxine phosphate <=> Pyridoxal phosphate. Pyridoxine phosphate + Oxygen <=> Hydrogen peroxide + Pyridoxal phosphate (R00278, EC 1.4.3.5). Catalysed by pyridoxamine 5'-phosphate oxidase: pdxH (BacF7301_22895).

Fatty acid biosynthesis, initiation (module M00082, partly present)
1) Acetyl-CoA <=> Malonyl-CoA. ATP + Acetyl-CoA + HCO3- <=> ADP + Orthophosphate + Malonyl-CoA (R00742, EC 6.4.1.2). Catalysed by acetyl-CoA carboxylase, biotin carboxylase subunit: accC (BacF7301_22090), accC (BacF7301_24705).
2) Malonyl-CoA <=> Malonyl-[acyl-carrier protein]. Malonyl-CoA + Acyl-carrier protein <=> CoA + Malonyl-[acyl-carrier protein] (R01626, EC 2.3.1.39). Catalysed by [acyl-carrier-protein] S-malonyltransferase: fabD (BacF7301_18635).
3) From the substrate of step 1: Acetyl-CoA <=> Acetyl-[acyl-carrier protein]. Reaction R01624. No gene is listed for this step.
4) Acetyl-[acyl-carrier protein] + Malonyl-[acyl-carrier protein] <=> Acetoacetyl-[acp]. Reaction R04355 (BacF7301_09505, BacF7301_09545, fabF), as in step 1 of module M00083.
- Alternative to steps 3-4: Acetyl-CoA + Malonyl-[acyl-carrier protein] <=> Acetoacetyl-[acp]. Acetyl-CoA + Malonyl-[acyl-carrier protein] <=> Acetoacetyl-[acp] + CoA + CO2 (R10707, EC 2.3.1.180). Catalysed by 3-oxoacyl-[acyl-carrier-protein] synthase III: BacF7301_08445, BacF7301_17195, BacF7301_18955.

Adenine ribonucleotide degradation, AMP => Urate (module M00958, partly present)
1) AMP <=> IMP. Reaction R00181. No gene is listed for this step.
2) IMP <=> Inosine. IMP + H2O <=> Inosine + Orthophosphate (R01126, EC 3.1.3.5). Catalysed by 5'-nucleotidase: BacF7301_01330; 5'/3'-nucleotidase: surE (BacF7301_09860).
3) From the substrate of step 1: AMP <=> Adenosine. AMP + H2O <=> Adenosine + Orthophosphate (R00183, EC 3.1.3.5). Catalysed by 5'-nucleotidase: BacF7301_01330; 5'/3'-nucleotidase: surE.
4) Adenosine <=> Inosine. Adenosine + H2O <=> Inosine + Ammonia (R01560, EC 3.5.4.4). Catalysed by adenosine deaminase: BacF7301_08385; purine-nucleoside/S-methyl-5'-thioadenosine phosphorylase / adenosine deaminase: pgeF (BacF7301_11770).
5) Inosine <=> Hypoxanthine. Inosine + Orthophosphate <=> Hypoxanthine + alpha-D-Ribose 1-phosphate (R01863, EC 2.4.2.1). Catalysed by purine-nucleoside phosphorylase: BacF7301_24310; purine-nucleoside/S-methyl-5'-thioadenosine phosphorylase / adenosine deaminase: pgeF.
6) Hypoxanthine <=> Xanthine. Reaction R01768 or R01769. No gene is listed for this step.
7) Xanthine <=> Urate. Reaction R02103 or R02107. No gene is listed for this step.

UDP-MurNAc biosynthesis, Fru-6P => UDP-MurNAc (module M00995, partly present)
1) D-Fructose 6-phosphate <=> D-Glucosamine 6-phosphate. L-Glutamine + D-Fructose 6-phosphate <=> L-Glutamate + D-Glucosamine 6-phosphate (R00768, EC 2.6.1.16). Catalysed by glutamine---fructose-6-phosphate transaminase (isomerizing): glmS (BacF7301_20365).
2) D-Glucosamine 6-phosphate <=> alpha-D-Glucosamine 1-phosphate. Reaction R02060. No gene is listed for this step.
3) alpha-D-Glucosamine 1-phosphate <=> N-Acetyl-alpha-D-glucosamine 1-phosphate. Reaction R05332. No gene is listed for this step.
4) N-Acetyl-alpha-D-glucosamine 1-phosphate <=> UDP-N-acetyl-alpha-D-glucosamine. Reaction R00416. No gene is listed for this step.
5) UDP-N-acetyl-alpha-D-glucosamine <=> UDP-N-acetyl-3-(1-carboxyvinyl)-D-glucosamine. Phosphoenolpyruvate + UDP-N-acetyl-alpha-D-glucosamine <=> UDP-N-acetyl-3-(1-carboxyvinyl)-D-glucosamine + Orthophosphate (R00660, EC 2.5.1.7). Catalysed by UDP-N-acetylglucosamine 1-carboxyvinyltransferase: murA (BacF7301_25115).
6) UDP-N-acetyl-3-(1-carboxyvinyl)-D-glucosamine <=> UDP-N-acetylmuramate. UDP-N-acetylmuramate + NAD+ <=> UDP-N-acetyl-3-(1-carboxyvinyl)-D-glucosamine + NADH + H+ (R03191, EC 1.3.1.98). Catalysed by UDP-N-acetylmuramate dehydrogenase: murB (BacF7301_21490). Alternatively: UDP-N-acetylmuramate + NADP+ <=> UDP-N-acetyl-3-(1-carboxyvinyl)-D-glucosamine + NADPH + H+ (R03192, EC 1.3.1.98). Catalysed by UDP-N-acetylmuramate dehydrogenase: murB.

Phenylalanine biosynthesis, chorismate => phenylpyruvate => phenylalanine (module M00024, partly present)
1) Chorismate <=> Prephenate (R01715, EC 5.4.99.5). Catalysed by chorismate mutase: BacF7301_09370.
2) Prephenate <=> Phenylpyruvate. Prephenate <=> Phenylpyruvate + H2O + CO2 (R01373, EC 4.2.1.51). Catalysed by prephenate dehydratase: BacF7301_09380.
3) Phenylpyruvate <=> L-Phenylalanine. L-Phenylalanine + 2-Oxoglutarate <=> Phenylpyruvate + L-Glutamate (R00694, EC 2.6.1.1, 2.6.1.9). Catalysed by aspartate aminotransferase: BacF7301_01105, BacF7301_22425; histidinol-phosphate aminotransferase: hisC.

C10-C20 isoprenoid biosynthesis, bacteria (module M00364, partly present)
1) Dimethylallyl diphosphate + Isopentenyl diphosphate <=> Geranyl diphosphate. Dimethylallyl diphosphate + Isopentenyl diphosphate <=> Diphosphate + Geranyl diphosphate (R01658, EC 2.5.1.1). Catalysed by geranylgeranyl diphosphate synthase, type II: BacF7301_25320.
2) Geranyl diphosphate + Isopentenyl diphosphate <=> trans,trans-Farnesyl diphosphate. Geranyl diphosphate + Isopentenyl diphosphate <=> Diphosphate + trans,trans-Farnesyl diphosphate (R02003, EC 2.5.1.10). Catalysed by geranylgeranyl diphosphate synthase, type II: BacF7301_25320.
3) trans,trans-Farnesyl diphosphate + Isopentenyl diphosphate <=> Geranylgeranyl diphosphate. trans,trans-Farnesyl diphosphate + Isopentenyl diphosphate <=> Diphosphate + Geranylgeranyl diphosphate (R02061, EC 2.5.1.29). Catalysed by geranylgeranyl diphosphate synthase, type II: BacF7301_25320.

Propanoyl-CoA metabolism, propanoyl-CoA => succinyl-CoA (module M00741, partly present)
1) Propanoyl-CoA <=> (S)-Methylmalonyl-CoA. ATP + Propanoyl-CoA + HCO3- <=> ADP + Orthophosphate + (S)-Methylmalonyl-CoA (R01859, EC 6.4.1.3). Catalysed by propionyl-CoA carboxylase beta subunit: BacF7301_22095, BacF7301_24715.
